Cell wall biosynthesis in Desulfovibrio sp. 3_1_syn3
Subsystem of AGORA 1.03 Desulfovibrio sp. 3_1_syn3, a genome-scale metabolic model of Desulfovibrio sp. 3_1_syn3. It holds 28 reactions and 17 genes.

- Acetyl-CoA + D-Glucosamine 1-phosphate → N-Acetyl-D-glucosamine 1-phosphate + CoA + H+ in the cytosol. glucosamine-1-phosphate N-acetyltransferase (EC 2.3.1.157, 2.3.1.4), encoded by 457398.5.peg.2452.
- Glycerol 3-phosphate + fa6coa,Iso-C16:0 CoA Isohexadecanoyl-CoA ⇌ 1-hexadecanoyl-sn-glycerol 3-phosphate + CoA in the cytosol. Hexadecanoyl(palmitoyl)-glycerol-3-phosphate O-acyltransferase, encoded by 457398.5.peg.1739 and 457398.5.peg.789.
- D-Glucosamine 1-phosphate ⇌ D-Glucosamine 6-phosphate in the cytosol. phosphoglucosamine mutase (EC 5.4.2.10), encoded by 457398.5.peg.2204.
- Prenol-45n teichoic acid + 45 UDPglucose ⇌ 45 H+ + Prenol-45n teichoic acid-glucose substituted + 45 UDP in the cytosol. Polyglycerol-phosphate alpha-glucosyltransferase, encoded by 457398.5.peg.2382.
- Glycerol 3-phosphate + Stearoyl-CoA (n-C18:0CoA) → 1-octadecanoyl-sn-glycerol 3-phosphate + CoA in the cytosol. Stearoyl-glycerol-3-phosphate O-acyltransferase, encoded by 457398.5.peg.1739 and 457398.5.peg.789.
- Glycerol 3-phosphate + Tetradecanoyl-CoA (n-C14:0CoA) ⇌ 1-tetradecanoyl-sn-glycerol 3-phosphate + CoA in the cytosol. Tetradecanoyl-CoA(myristoyl)-glycerol-3-phosphate O-acyltransferase, encoded by 457398.5.peg.1739 and 457398.5.peg.789.
- dTDP-4-dehydro-6-deoxy-alpha-D-glucose(2-) → dTDP-4-dehydro-6-deoxy-L-mannose(2-) in the cytosol. DTDP-4-Dehydrorhamnose 3, 5-Epimerase (EC 5.1.3.13), encoded by 457398.5.peg.1823 or 457398.5.peg.2832.
- Myristoyllipoteichoic acid (n=24), linked, unsubstituted + 24 UDPglucose ⇌ 24 H+ + Myristoyllipoteichoic acid (n=24), linked, glucose substituted + 24 UDP in the cytosol. Myristoyl-lipoteichoic acid synthesis n=24 linked glucose substituted, encoded by 457398.5.peg.2382.
- Palmitoyllipoteichoic acid (n=24), linked, unsubstituted + 24 UDPglucose ⇌ 24 H+ + Palmitoyllipoteichoic acid (n=24), linked, glucose substituted + 24 UDP in the cytosol. Palmitoyl-lipoteichoic acid synthesis n=24 linked glucose substituted, encoded by 457398.5.peg.2382.
- Stearoyllipoteichoic acid (n=24), linked, unsubstituted + 24 UDPglucose ⇌ 24 H+ + Stearoyllipoteichoic acid (n=24), linked, glucose substituted + 24 UDP in the cytosol. Stearoyl-lipoteichoic acsd synthesis n=24 linked glucose substituted, encoded by 457398.5.peg.2382.
- Anteisopentadecanoyllipoteichoic acid (n=24), linked, unsubstituted + 24 UDPglucose ⇌ Anteisopentadecanoyllipoteichoic acid (n=24), linked, glucose substituted + 24 H+ + 24 UDP in the cytosol. Anteisopentadecanoyl-lipoteichoic acid synthesis n=24 linked glucose substituted, encoded by 457398.5.peg.2382.
- Anteisoheptadecanoyllipoteichoic acid (n=24), linked, unsubstituted + 24 UDPglucose ⇌ Anteisoheptadecanoyllipoteichoic acid (n=24), linked, glucose substituted + 24 H+ + 24 UDP in the cytosol. Anteisoheptadecanoyl-lipoteichoic acid synthesis n=24 linked glucose substituted, encoded by 457398.5.peg.2382.
- Isotetradecanoyllipoteichoic acid (n=24), linked, unsubstituted + 24 UDPglucose ⇌ 24 H+ + Isotetradecanoyllipoteichoic acid (n=24), linked, glucose substituted + 24 UDP in the cytosol. Isotetradecanoyl-lipoteichoic acid synthesis n=24 linked glucose substituted, encoded by 457398.5.peg.2382.
- Isopentadecanoyllipoteichoic acid (n=24), linked, unsubstituted + 24 UDPglucose ⇌ 24 H+ + Isopentadecanoyllipoteichoic acid (n=24), linked, glucose substituted + 24 UDP in the cytosol. Isopentadecanoyl-lipoteichoic acid synthesis n=24 linked glucose substituted, encoded by 457398.5.peg.2382.
- Isohexadecanoyllipoteichoic acid (n=24), linked, unsubstituted + 24 UDPglucose ⇌ 24 H+ + Isohexadecanoyllipoteichoic acid (n=24), linked, glucose substituted + 24 UDP in the cytosol. Isohexadecanoyl-lipoteichoic acid synthesis n=24 linked glucose substituted, encoded by 457398.5.peg.2382.
- Isoheptadecanoyllipoteichoic acid (n=24), linked, unsubstituted + 24 UDPglucose ⇌ 24 H+ + Isoheptadecanoyllipoteichoic acid (n=24), linked, glucose substituted + 24 UDP in the cytosol. Isoheptadecanoyl-lipoteichoic acid synthesis n=24 linked glucose substituted, encoded by 457398.5.peg.2382.
- H+ + NADPH + UDP-N-acetyl-3-O-(1-carboxyvinyl)-D-glucosamine → NADP+ + UDP-N-acetylmuramate in the cytosol. UDP-N-acetylenolpyruvoylglucosamine reductase (EC 1.3.1.98), encoded by 457398.5.peg.2246.
- L-alanine + ATP + UDP-N-acetylmuramate → ADP + H+ + phosphate + UDP-N-acetylmuramoyl-L-alanine in the cytosol. UDP-N-acetylmuramoyl-L-alanine synthetase (EC 6.3.2.8), encoded by 457398.5.peg.2247.
- ATP + D-Glutamate + UDP-N-acetylmuramoyl-L-alanine → ADP + H+ + phosphate + UDP-N-acetylmuramoyl-L-alanyl-D-glutamate in the cytosol. UDP-N-acetylmuramoyl-L-alanyl-D-glutamate synthetase (EC 6.3.2.9), encoded by 457398.5.peg.2249.
- meso-2,6-Diaminoheptanedioate + ATP + UDP-N-acetylmuramoyl-L-alanyl-D-glutamate → ADP + H+ + phosphate + UDP-N-acetylmuramoyl-L-alanyl-D-gamma-glutamyl-meso-2,6-diaminopimelate in the cytosol. UDP-N-acetylmuramoyl-L-alanyl-D-glutamyl-meso-2,6-diaminopimelate synthetase (EC 6.3.2.13), encoded by 457398.5.peg.2252.
- D-Alanyl-D-alanine + ATP + UDP-N-acetylmuramoyl-L-alanyl-D-gamma-glutamyl-meso-2,6-diaminopimelate → ADP + H+ + phosphate + UDP-N-acetylmuramoyl-L-alanyl-D-glutamyl-meso-2,6-diaminopimeloyl-D-alanyl-D-alanine in the cytosol. UDP-N-acetylmuramoyl-L-alanyl-D-glutamyl-meso-2,6-diaminopimeloyl-D-alanyl-D-alanine synthetase (EC 6.3.2.10), encoded by 457398.5.peg.2251.
- Undecaprenyl phosphate + UDP-N-acetylmuramoyl-L-alanyl-D-glutamyl-meso-2,6-diaminopimeloyl-D-alanyl-D-alanine → Undecaprenyl-diphospho-N-acetylmuramoyl-L-alanyl-D-glutamyl-meso-2,6-diaminopimeloyl-D-alanyl-D-alanine + UMP in the cytosol. phospho-N-acetylmuramoyl-pentapeptide-transferase (meso-2,6-diaminopimelate) (EC 2.7.8.13), encoded by 457398.5.peg.2250.
- UDP-N-acetyl-alpha-D-glucosamine(2-) + Undecaprenyl-diphospho-N-acetylmuramoyl-L-alanyl-D-glutamyl-meso-2,6-diaminopimeloyl-D-alanyl-D-alanine → H+ + Undecaprenyl-diphospho-N-acetylmuramoyl-(N-acetylglucosamine)-L-ala-D-glu-meso-2,6-diaminopimeloyl-D-ala-D-ala + UDP in the cytosol. UDP-N-acetylglucosamine-N-acetylmuramyl-(pentapeptide)pyrophosphoryl-undecaprenol N-acetylglucosamine transferase (EC 2.4.1.227), no gene assigned.
- Peptidoglycan polymer (n-1 subunits) + H+ + Undecaprenyl-diphospho-N-acetylmuramoyl-(N-acetylglucosamine)-L-ala-D-glu-meso-2,6-diaminopimeloyl-D-ala-D-ala → Peptidoglycan polymer (n subunits) + CO2 + Undecaprenyl diphosphate in the cytosol. Peptidoglycan subunit synthesis, encoded by 457398.5.peg.1833 or 457398.5.peg.202.
- H2O + Undecaprenyl diphosphate → H+ + phosphate + Undecaprenyl phosphate in the cytosol. undecaprenyl-diphosphatase, encoded by 457398.5.peg.1272.
- UDP-N-acetylmuramoyl-L-alanyl-gamma-D-glutamyl-L-lysyl-D-alanyl-D-alanine + Undecaprenyl phosphate → Undecaprenyl-diphospho-N-acetylmuramoyl-L-alanyl-gamma-D-glutamyl-L-lysyl-D-alanyl-D-alanine + UMP in the cytosol. phospho-N-acetylmuramoyl-pentapeptide-transferase (gamma-glutamate) (EC 2.7.8.13), encoded by 457398.5.peg.2250.
- Farnesyl diphosphate + 8 Isopentenyl diphosphate → 8 Diphosphate + Undecaprenyl diphosphate in the cytosol. Undecaprenyl diphosphate synthase (EC 2.5.1, 2.5.1.31, 2.5.1.), no gene assigned.
- 2-Octaprenyl-6-methoxy-1,4-benzoquinone + S-Adenosyl-L-methionine → 2-Octaprenyl-3-methyl-6-methoxy-1,4-benzoquinone + S-Adenosyl-L-homocysteine + H+ in the cytosol. URFGTT (EC 2.1.1.163, 2.1.1.201), encoded by 457398.5.peg.1184.